AGORA2 Streptococcus mutans A9: Vitamin B2 metabolism
Organism: Streptococcus mutans A9
6 reactions and 10 genes.

1. Ferroxidase, EC 1.16.3.1
   4 Fe2+ + 4 H+ + O2 => 4 Fe3+ + 2 H2O  (cytosol)
   Genes: SMU54_RS03330

2. GTP diphosphokinase, EC 2.7.6.5
   ATP + GTP => AMP + Guanosine 3-diphosphate 5-triphosphate + H+  (cytosol)
   Genes: SMU54_RS07415 or (SMU54_RS00725 or I6L88_RS08180)

3. 5-Nucleotidase (dTMP), EC 3.1.3.35, 3.1.3.5, 3.1.3.89
   H2O + NMN => phosphate + N-Ribosylnicotinamide  (cytosol)
   Genes: SMU54_RS01670

4. Riboflavin Kinase, EC 2.7.1.26
   ATP + Riboflavin => ADP + FMN + H+  (cytosol)
   Genes: SMU54_RS05800 and SMU54_RS05800

5. FMN Adenylyltransferase, EC 2.7.7.2
   ATP + FMN + H+ => FAD + Diphosphate  (cytosol)
   Genes: SMU54_RS05800 and SMU54_RS05800

6. FMN reductase, EC 1.5.1.29
   FMN + H+ + NADH => Reduced FMN + NAD+  (cytosol)
   Genes: I6L88_RS03970 or WP_002269739.1 or I6L88_RS09460 or I6L88_RS03975

Genes: SMU54_RS03330, SMU54_RS05800, I6L88_RS03970, WP_002269739.1, I6L88_RS09460, I6L88_RS03975, SMU54_RS07415, SMU54_RS00725, I6L88_RS08180, SMU54_RS01670